bin52.mdl (vicru93/Community-scale-metabolic-modelling-in-AD): Lipopolysaccharide biosynthesis
Organism: an organism or community that the file does not name
12 reactions and 4 genes.
The model file names no subsystems; reactions are grouped by the subsystem or pathway that their identifiers have in BiGG, VMH, KEGG or MetaCyc, so a group may be only a fragment of its pathway.

1. (R)-3-Hydroxytetradecanoly-[acyl-carrier-protein]:UDP-N-acetyl-glucosamine 3-O-(3-hydroxytetradecanoyl)transferase, EC 2.3.1.129
   UDP-N-acetylglucosamine + H+ + HMA -> UDP-3-O-(beta-hydroxymyristoyl)-N-acetylglucosamine + ACP  (cytosol)
   Genes: bin52_SPAdes_re-assembly_contigs.fa_assembly.RAST.CDS.964 and bin52_SPAdes_re-assembly_contigs.fa_assembly.RAST.CDS.850_mRNA and bin52_SPAdes_re-assembly_contigs.fa_assembly.RAST.CDS.964_mRNA and bin52_SPAdes_re-assembly_contigs.fa_assembly.RAST.CDS.850

2. UDP-3-O-[(3R)-3-hydroxymyristoyl]-N-acetylglucosamine amidohydrolase, EC 3.5.1.108
   H2O + UDP-3-O-(beta-hydroxymyristoyl)-N-acetylglucosamine -> Acetate + UDP-3-O-(beta-hydroxymyristoyl)-D-glucosamine  (cytosol)

3. (3R)-3-hydroxymyristoyl-[acyl-carrier protein]:UDP-3-O-[(3R)-3-hydroxymyristoyl]-alpha-D-glucosamine N-acetyltransferase, EC 2.3.1.191
   UDP-3-O-(beta-hydroxymyristoyl)-D-glucosamine + HMA -> UDP-2,3-bis(3-hydroxytetradecanoyl)glucosamine + ACP  (cytosol)

4. UDP-2,3-bis(3-hydroxytetradecanoyl)glucosamine:2,3-bis-(3-hydroxytetradecanoyl)-alpha-D-glucosaminyl-1-phosphate 2,3-bis(3-hydroxytetradecanoyl)-glucosaminyltransferase, EC 2.4.1.182
   UDP-2,3-bis(3-hydroxytetradecanoyl)glucosamine + Lipid X -> UDP + Lipid A disaccharide  (cytosol)

5. ATP:2,3,2',3'-tetrakis(3-hydroxytetradecanoyl)-D-glucosaminyl-beta-D-1,6-glucosaminyl-alpha-phosphate 4-O'-phosphotransferase, EC 2.7.1.130
   Lipid A disaccharide + ATP -> Lipid IV(A) + ADP + H+  (cytosol)

6. CMP-3-deoxy-D-manno-oct-2-ulosonate:lipid IVA 3-deoxy-D-manno-oct-2-ulosonate transferase, EC 2.4.99.12
   CMP-KDO + Lipid IV(A) -> CMP + H+ + KDO-lipid IV(A)  (cytosol)

7. CMP-3-deoxy-D-manno-oct-2-ulosonate:(KDO)-lipid IVA 3-deoxy-D-manno-oct-2-ulosonate transferase, EC 2.4.99.13
   KDO-lipid IV(A) + CMP-KDO -> CMP + H+ + kdo2-lipid iva  (cytosol)

8. Endotoxin Synthesis (lauroyl transferase), EC 2.3.1.241, 2.3.1.-
   kdo2-lipid iva + Dodecanoyl-ACP -> Lauroyl-KDO2-lipid IV(A) + ACP  (cytosol)

9. UDP-2,3-bis[(3R)-3-hydroxymyristoyl]-alpha-D-glucosamine 2,3-bis[(3R)-3-hydroxymyristoyl]-beta-D-glucosaminyl 1-phosphate phosphohydrolase, EC 3.6.1.54
   H2O + UDP-2,3-bis(3-hydroxytetradecanoyl)glucosamine -> 2 H+ + UMP + Lipid X  (cytosol)

10. phosphoenolpyruvate:D-arabinose-5-phosphate C-(1-carboxyvinyl)transferase (phosphate-hydrolysing, 2-carboxy-2-oxoethyl-forming), EC 4.1.2.16, 2.5.1.55
   H2O + Phosphoenolpyruvate + D-Arabinose5-phosphate -> 3-Deoxy-D-manno-octulosonate8-phosphate + Phosphate  (cytosol)

11. 3-Deoxy-D-manno-octulosonate-8-phosphate 8-phosphohydrolase, EC 3.1.3.45
   H2O + 3-Deoxy-D-manno-octulosonate8-phosphate -> KDO + Phosphate  (cytosol)

12. CTP:3-deoxy-D-manno-octulosonate cytidylyltransferase, EC 2.7.7.38
   CTP + KDO -> CMP-KDO + PPi + H+  (cytosol)